SRR9219895.asm1 (Gibbons-Lab/2021_microbiome_course_data): Transport of unknown mechanism
Organism: an organism or community that the file does not name
5 reactions and 1 gene.
The model file names no subsystems; reactions are grouped by the subsystem or pathway that their identifiers have in BiGG, VMH, KEGG or MetaCyc, so a group may be only a fragment of its pathway.

reaction | equation | compartment | EC | gene rule | PMID
4ABZt: 4 Aminobenzoate mitochondrial transport via diffusion | 4-Aminobenzoate [cytosol] <-> 4-Aminobenzoate [extracellular space] | several | - | - | -
ADtr: Acetamide transport, extracellular | Acetamide [extracellular space] -> Acetamide [cytosol] | several | - | - | -
BTNTe: Release of biotin across the basolatral membrane | Biotin [cytosol] <-> Biotin [extracellular space] | several | - | k141_95_68 | -
DH23t | 2,3-Dihydroxybenzoate [cytosol] + H+ [cytosol] -> 2,3-dihydroxybenzoate [extracellular space] | several | - | - | -
IBTOLt | Isobutanol [cytosol] -> Isobutanol [extracellular space] | several | - | - | -